Model Exported from COBRA Toolbox (emilpaulitz/PCM): Lightreactions (part 18 of 19)
Organism: an organism or community that the file does not name
502 reactions and 93 genes.

reaction | equation | compartment | EC | gene rule | PMID
photosystem II | 2 H2O, water [chloroplast] + 4 H+, proton [chloroplast] + 4 Photon [chloroplast] + 2 Plastoquinone-9 [chloroplast] + 0.00585607 prot_G00237 [chloroplast] + 0.0043989 prot_G00266 [chloroplast] + 0.00847227 prot_G00352 [chloroplast] + 0.00840804 prot_G00479 [chloroplast] + 0.00411388 prot_G00580 [chloroplast] + 0.00354605 prot_G00643 [chloroplast] + 0.00334461 prot_G00708 [chloroplast] + 0.00747528 prot_G00957 [chloroplast] + 0.0106338 prot_G01275 [chloroplast] + 0.0118793 prot_G01579 [chloroplast] + 0.011988 prot_G01631 [chloroplast] + 0.0033811 prot_G01646 [chloroplast] + 0.0115804 prot_G01647 [chloroplast] + 0.0170967 prot_G01665 [chloroplast] + 0.00342562 prot_P56779 [chloroplast] + 0.00150243 prot_P56781 [chloroplast] + 0.0025454 prot_P56782 [chloroplast] + 0.00239724 prot_P56790 [chloroplast] + 0.00163125 prot_P60129 [chloroplast] + 0.00139477 prot_P61839 [chloroplast] + 0.00161446 prot_P62095 [chloroplast] + 0.00152104 prot_P62100 [chloroplast] + 0.00138054 prot_P62109 [chloroplast] + 0.00172321 prot_P62113 [chloroplast] → O2, oxygen [chloroplast] + 4 H+, proton [thylakoidLumen] + 2 Plastoquinol-9 [chloroplast] | several | 1.10.3.9 | ATTul_0_CG10090 and ATTul_0_CG10100 and ATTul_0_CG10660 and ATTul_0_CG10670 and ATTul_0_CG10850 and ATTul_0_1G42870 and ATTul_0_1G60580 and ATTul_0_1G71310 and ATTul_0_2G14110 and ATTul_0_2G29660 and ATTul_0_2G29840 and ATTul_0_3G30210 and ATTul_0_4G15100 and ATTul_0_5G64820 and AtCg00070 and AtCg00080 and AtCg00220 and AtCg00300 and AtCg00550 and AtCg00560 and AtCg00570 and AtCg00580 and AtCg00690 and AtCg00700 | -
photosystem II | 2 H2O, water [chloroplast] + 4 H+, proton [chloroplast] + 4 Photon [chloroplast] + 2 Plastoquinone-9 [chloroplast] + 0.00585607 prot_G00237 [chloroplast] + 0.0043989 prot_G00266 [chloroplast] + 0.00847227 prot_G00352 [chloroplast] + 0.00840804 prot_G00479 [chloroplast] + 0.00411388 prot_G00580 [chloroplast] + 0.00354605 prot_G00643 [chloroplast] + 0.00334461 prot_G00708 [chloroplast] + 0.00747528 prot_G00957 [chloroplast] + 0.0106338 prot_G01275 [chloroplast] + 0.0254697 prot_G01577 [chloroplast] + 0.0118793 prot_G01579 [chloroplast] + 0.0033811 prot_G01591 [chloroplast] + 0.011988 prot_G01631 [chloroplast] + 0.0170967 prot_G01648 [chloroplast] + 0.00342562 prot_P56779 [chloroplast] + 0.00150243 prot_P56781 [chloroplast] + 0.0025454 prot_P56782 [chloroplast] + 0.00239724 prot_P56790 [chloroplast] + 0.00163125 prot_P60129 [chloroplast] + 0.00139477 prot_P61839 [chloroplast] + 0.00161446 prot_P62095 [chloroplast] + 0.00152104 prot_P62100 [chloroplast] + 0.00138054 prot_P62109 [chloroplast] + 0.00172321 prot_P62113 [chloroplast] → O2, oxygen [chloroplast] + 4 H+, proton [thylakoidLumen] + 2 Plastoquinol-9 [chloroplast] | several | 1.10.3.9 | ATTul_0_CG10090 and ATTul_0_CG10180 and ATTul_0_CG10590 and ATTul_0_CG10600 and ATTul_0_CG10850 and ATTul_0_1G42870 and ATTul_0_1G60580 and ATTul_0_1G71310 and ATTul_0_2G14110 and ATTul_0_2G29660 and ATTul_0_2G29840 and ATTul_0_3G30210 and ATTul_0_4G15100 and ATTul_0_5G64820 and AtCg00070 and AtCg00080 and AtCg00220 and AtCg00300 and AtCg00550 and AtCg00560 and AtCg00570 and AtCg00580 and AtCg00690 and AtCg00700 | -
photosystem II | 2 H2O, water [chloroplast] + 4 H+, proton [chloroplast] + 4 Photon [chloroplast] + 2 Plastoquinone-9 [chloroplast] + 0.00585607 prot_G00237 [chloroplast] + 0.0043989 prot_G00266 [chloroplast] + 0.00847227 prot_G00352 [chloroplast] + 0.00840804 prot_G00479 [chloroplast] + 0.00411388 prot_G00580 [chloroplast] + 0.00354605 prot_G00643 [chloroplast] + 0.00334461 prot_G00708 [chloroplast] + 0.00747528 prot_G00957 [chloroplast] + 0.0106338 prot_G01275 [chloroplast] + 0.0118793 prot_G01579 [chloroplast] + 0.0033811 prot_G01591 [chloroplast] + 0.011988 prot_G01631 [chloroplast] + 0.0254697 prot_G01636 [chloroplast] + 0.00878283 prot_G01652 [chloroplast] + 0.00342562 prot_P56779 [chloroplast] + 0.00150243 prot_P56781 [chloroplast] + 0.0025454 prot_P56782 [chloroplast] + 0.00239724 prot_P56790 [chloroplast] + 0.00163125 prot_P60129 [chloroplast] + 0.00139477 prot_P61839 [chloroplast] + 0.00161446 prot_P62095 [chloroplast] + 0.00152104 prot_P62100 [chloroplast] + 0.00138054 prot_P62109 [chloroplast] + 0.00172321 prot_P62113 [chloroplast] → O2, oxygen [chloroplast] + 4 H+, proton [thylakoidLumen] + 2 Plastoquinol-9 [chloroplast] | several | 1.10.3.9 | ATTul_0_CG10090 and ATTul_0_CG10260 and ATTul_0_CG10500 and ATTul_0_CG10600 and ATTul_0_CG10850 and ATTul_0_1G42870 and ATTul_0_1G60580 and ATTul_0_1G71310 and ATTul_0_2G14110 and ATTul_0_2G29660 and ATTul_0_2G29840 and ATTul_0_3G30210 and ATTul_0_4G15100 and ATTul_0_5G64820 and AtCg00070 and AtCg00080 and AtCg00220 and AtCg00300 and AtCg00550 and AtCg00560 and AtCg00570 and AtCg00580 and AtCg00690 and AtCg00700 | -
photosystem II | 2 H2O, water [chloroplast] + 4 H+, proton [chloroplast] + 4 Photon [chloroplast] + 2 Plastoquinone-9 [chloroplast] + 0.00585607 prot_G00237 [chloroplast] + 0.0043989 prot_G00266 [chloroplast] + 0.00847227 prot_G00352 [chloroplast] + 0.00840804 prot_G00479 [chloroplast] + 0.00411388 prot_G00580 [chloroplast] + 0.00354605 prot_G00643 [chloroplast] + 0.00334461 prot_G00708 [chloroplast] + 0.00747528 prot_G00957 [chloroplast] + 0.0106338 prot_G01275 [chloroplast] + 0.0118793 prot_G01579 [chloroplast] + 0.0033811 prot_G01591 [chloroplast] + 0.011988 prot_G01631 [chloroplast] + 0.0115804 prot_G01647 [chloroplast] + 0.0170967 prot_G01665 [chloroplast] + 0.00342562 prot_P56779 [chloroplast] + 0.00150243 prot_P56781 [chloroplast] + 0.0025454 prot_P56782 [chloroplast] + 0.00239724 prot_P56790 [chloroplast] + 0.00163125 prot_P60129 [chloroplast] + 0.00139477 prot_P61839 [chloroplast] + 0.00161446 prot_P62095 [chloroplast] + 0.00152104 prot_P62100 [chloroplast] + 0.00138054 prot_P62109 [chloroplast] + 0.00172321 prot_P62113 [chloroplast] → O2, oxygen [chloroplast] + 4 H+, proton [thylakoidLumen] + 2 Plastoquinol-9 [chloroplast] | several | 1.10.3.9 | ATTul_0_CG10090 and ATTul_0_CG10100 and ATTul_0_CG10600 and ATTul_0_CG10660 and ATTul_0_CG10850 and ATTul_0_1G42870 and ATTul_0_1G60580 and ATTul_0_1G71310 and ATTul_0_2G14110 and ATTul_0_2G29660 and ATTul_0_2G29840 and ATTul_0_3G30210 and ATTul_0_4G15100 and ATTul_0_5G64820 and AtCg00070 and AtCg00080 and AtCg00220 and AtCg00300 and AtCg00550 and AtCg00560 and AtCg00570 and AtCg00580 and AtCg00690 and AtCg00700 | -
photosystem II | 2 H2O, water [chloroplast] + 4 H+, proton [chloroplast] + 4 Photon [chloroplast] + 2 Plastoquinone-9 [chloroplast] + 0.00585607 prot_G00237 [chloroplast] + 0.0043989 prot_G00266 [chloroplast] + 0.00847227 prot_G00352 [chloroplast] + 0.00840804 prot_G00479 [chloroplast] + 0.00411388 prot_G00580 [chloroplast] + 0.00354605 prot_G00643 [chloroplast] + 0.00334461 prot_G00708 [chloroplast] + 0.00747528 prot_G00957 [chloroplast] + 0.0106338 prot_G01275 [chloroplast] + 0.0118793 prot_G01579 [chloroplast] + 0.011988 prot_G01631 [chloroplast] + 0.0033811 prot_G01646 [chloroplast] + 0.0115804 prot_G01647 [chloroplast] + 0.0170967 prot_G01648 [chloroplast] + 0.00342562 prot_P56779 [chloroplast] + 0.00150243 prot_P56781 [chloroplast] + 0.0025454 prot_P56782 [chloroplast] + 0.00239724 prot_P56790 [chloroplast] + 0.00163125 prot_P60129 [chloroplast] + 0.00139477 prot_P61839 [chloroplast] + 0.00161446 prot_P62095 [chloroplast] + 0.00152104 prot_P62100 [chloroplast] + 0.00138054 prot_P62109 [chloroplast] + 0.00172321 prot_P62113 [chloroplast] → O2, oxygen [chloroplast] + 4 H+, proton [thylakoidLumen] + 2 Plastoquinol-9 [chloroplast] | several | 1.10.3.9 | ATTul_0_CG10090 and ATTul_0_CG10100 and ATTul_0_CG10590 and ATTul_0_CG10670 and ATTul_0_CG10850 and ATTul_0_1G42870 and ATTul_0_1G60580 and ATTul_0_1G71310 and ATTul_0_2G14110 and ATTul_0_2G29660 and ATTul_0_2G29840 and ATTul_0_3G30210 and ATTul_0_4G15100 and ATTul_0_5G64820 and AtCg00070 and AtCg00080 and AtCg00220 and AtCg00300 and AtCg00550 and AtCg00560 and AtCg00570 and AtCg00580 and AtCg00690 and AtCg00700 | -
photosystem II | 2 H2O, water [chloroplast] + 4 H+, proton [chloroplast] + 4 Photon [chloroplast] + 2 Plastoquinone-9 [chloroplast] + 0.00585607 prot_G00237 [chloroplast] + 0.0043989 prot_G00266 [chloroplast] + 0.00847227 prot_G00352 [chloroplast] + 0.00840804 prot_G00479 [chloroplast] + 0.00411388 prot_G00580 [chloroplast] + 0.00354605 prot_G00643 [chloroplast] + 0.00334461 prot_G00708 [chloroplast] + 0.00747528 prot_G00957 [chloroplast] + 0.0106338 prot_G01275 [chloroplast] + 0.0254697 prot_G01577 [chloroplast] + 0.0118793 prot_G01579 [chloroplast] + 0.011988 prot_G01631 [chloroplast] + 0.0033811 prot_G01646 [chloroplast] + 0.00878283 prot_G01652 [chloroplast] + 0.00342562 prot_P56779 [chloroplast] + 0.00150243 prot_P56781 [chloroplast] + 0.0025454 prot_P56782 [chloroplast] + 0.00239724 prot_P56790 [chloroplast] + 0.00163125 prot_P60129 [chloroplast] + 0.00139477 prot_P61839 [chloroplast] + 0.00161446 prot_P62095 [chloroplast] + 0.00152104 prot_P62100 [chloroplast] + 0.00138054 prot_P62109 [chloroplast] + 0.00172321 prot_P62113 [chloroplast] → O2, oxygen [chloroplast] + 4 H+, proton [thylakoidLumen] + 2 Plastoquinol-9 [chloroplast] | several | 1.10.3.9 | ATTul_0_CG10090 and ATTul_0_CG10180 and ATTul_0_CG10500 and ATTul_0_CG10670 and ATTul_0_CG10850 and ATTul_0_1G42870 and ATTul_0_1G60580 and ATTul_0_1G71310 and ATTul_0_2G14110 and ATTul_0_2G29660 and ATTul_0_2G29840 and ATTul_0_3G30210 and ATTul_0_4G15100 and ATTul_0_5G64820 and AtCg00070 and AtCg00080 and AtCg00220 and AtCg00300 and AtCg00550 and AtCg00560 and AtCg00570 and AtCg00580 and AtCg00690 and AtCg00700 | -
photosystem II | 2 H2O, water [chloroplast] + 4 H+, proton [chloroplast] + 4 Photon [chloroplast] + 2 Plastoquinone-9 [chloroplast] + 0.00585607 prot_G00237 [chloroplast] + 0.0043989 prot_G00266 [chloroplast] + 0.00847227 prot_G00352 [chloroplast] + 0.00840804 prot_G00479 [chloroplast] + 0.00411388 prot_G00580 [chloroplast] + 0.00354605 prot_G00643 [chloroplast] + 0.00334461 prot_G00708 [chloroplast] + 0.00747528 prot_G00957 [chloroplast] + 0.0106338 prot_G01275 [chloroplast] + 0.0118793 prot_G01579 [chloroplast] + 0.0033811 prot_G01591 [chloroplast] + 0.011988 prot_G01631 [chloroplast] + 0.0115804 prot_G01647 [chloroplast] + 0.0170967 prot_G01648 [chloroplast] + 0.00342562 prot_P56779 [chloroplast] + 0.00150243 prot_P56781 [chloroplast] + 0.0025454 prot_P56782 [chloroplast] + 0.00239724 prot_P56790 [chloroplast] + 0.00163125 prot_P60129 [chloroplast] + 0.00139477 prot_P61839 [chloroplast] + 0.00161446 prot_P62095 [chloroplast] + 0.00152104 prot_P62100 [chloroplast] + 0.00138054 prot_P62109 [chloroplast] + 0.00172321 prot_P62113 [chloroplast] → O2, oxygen [chloroplast] + 4 H+, proton [thylakoidLumen] + 2 Plastoquinol-9 [chloroplast] | several | 1.10.3.9 | ATTul_0_CG10090 and ATTul_0_CG10100 and ATTul_0_CG10590 and ATTul_0_CG10600 and ATTul_0_CG10850 and ATTul_0_1G42870 and ATTul_0_1G60580 and ATTul_0_1G71310 and ATTul_0_2G14110 and ATTul_0_2G29660 and ATTul_0_2G29840 and ATTul_0_3G30210 and ATTul_0_4G15100 and ATTul_0_5G64820 and AtCg00070 and AtCg00080 and AtCg00220 and AtCg00300 and AtCg00550 and AtCg00560 and AtCg00570 and AtCg00580 and AtCg00690 and AtCg00700 | -
photosystem II | 2 H2O, water [chloroplast] + 4 H+, proton [chloroplast] + 4 Photon [chloroplast] + 2 Plastoquinone-9 [chloroplast] + 0.00585607 prot_G00237 [chloroplast] + 0.0043989 prot_G00266 [chloroplast] + 0.00847227 prot_G00352 [chloroplast] + 0.00840804 prot_G00479 [chloroplast] + 0.00411388 prot_G00580 [chloroplast] + 0.00354605 prot_G00643 [chloroplast] + 0.00334461 prot_G00708 [chloroplast] + 0.00747528 prot_G00957 [chloroplast] + 0.0106338 prot_G01275 [chloroplast] + 0.0254697 prot_G01577 [chloroplast] + 0.0118793 prot_G01579 [chloroplast] + 0.0033811 prot_G01591 [chloroplast] + 0.011988 prot_G01631 [chloroplast] + 0.00878283 prot_G01652 [chloroplast] + 0.00342562 prot_P56779 [chloroplast] + 0.00150243 prot_P56781 [chloroplast] + 0.0025454 prot_P56782 [chloroplast] + 0.00239724 prot_P56790 [chloroplast] + 0.00163125 prot_P60129 [chloroplast] + 0.00139477 prot_P61839 [chloroplast] + 0.00161446 prot_P62095 [chloroplast] + 0.00152104 prot_P62100 [chloroplast] + 0.00138054 prot_P62109 [chloroplast] + 0.00172321 prot_P62113 [chloroplast] → O2, oxygen [chloroplast] + 4 H+, proton [thylakoidLumen] + 2 Plastoquinol-9 [chloroplast] | several | 1.10.3.9 | ATTul_0_CG10090 and ATTul_0_CG10180 and ATTul_0_CG10500 and ATTul_0_CG10600 and ATTul_0_CG10850 and ATTul_0_1G42870 and ATTul_0_1G60580 and ATTul_0_1G71310 and ATTul_0_2G14110 and ATTul_0_2G29660 and ATTul_0_2G29840 and ATTul_0_3G30210 and ATTul_0_4G15100 and ATTul_0_5G64820 and AtCg00070 and AtCg00080 and AtCg00220 and AtCg00300 and AtCg00550 and AtCg00560 and AtCg00570 and AtCg00580 and AtCg00690 and AtCg00700 | -
photosystem II | 2 H2O, water [chloroplast] + 4 H+, proton [chloroplast] + 4 Photon [chloroplast] + 2 Plastoquinone-9 [chloroplast] + 0.00585607 prot_G00237 [chloroplast] + 0.0043989 prot_G00266 [chloroplast] + 0.00847227 prot_G00352 [chloroplast] + 0.00840804 prot_G00479 [chloroplast] + 0.00411388 prot_G00580 [chloroplast] + 0.00354605 prot_G00643 [chloroplast] + 0.00334461 prot_G00708 [chloroplast] + 0.00721216 prot_G01189 [chloroplast] + 0.0106338 prot_G01275 [chloroplast] + 0.0118793 prot_G01579 [chloroplast] + 0.011988 prot_G01631 [chloroplast] + 0.0254697 prot_G01636 [chloroplast] + 0.0033811 prot_G01646 [chloroplast] + 0.0170967 prot_G01648 [chloroplast] + 0.00342562 prot_P56779 [chloroplast] + 0.00150243 prot_P56781 [chloroplast] + 0.0025454 prot_P56782 [chloroplast] + 0.00239724 prot_P56790 [chloroplast] + 0.00163125 prot_P60129 [chloroplast] + 0.00139477 prot_P61839 [chloroplast] + 0.00161446 prot_P62095 [chloroplast] + 0.00152104 prot_P62100 [chloroplast] + 0.00138054 prot_P62109 [chloroplast] + 0.00172321 prot_P62113 [chloroplast] → O2, oxygen [chloroplast] + 4 H+, proton [thylakoidLumen] + 2 Plastoquinol-9 [chloroplast] | several | 1.10.3.9 | ATTul_0_CG10090 and ATTul_0_CG10260 and ATTul_0_CG10590 and ATTul_0_CG10670 and ATTul_0_CG10850 and ATTul_0_1G42870 and ATTul_0_1G60580 and ATTul_0_1G71310 and ATTul_0_2G14110 and ATTul_0_2G29660 and ATTul_0_2G29840 and ATTul_0_3G30210 and ATTul_0_4G28750 and ATTul_0_5G64820 and AtCg00070 and AtCg00080 and AtCg00220 and AtCg00300 and AtCg00550 and AtCg00560 and AtCg00570 and AtCg00580 and AtCg00690 and AtCg00700 | -
photosystem II | 2 H2O, water [chloroplast] + 4 H+, proton [chloroplast] + 4 Photon [chloroplast] + 2 Plastoquinone-9 [chloroplast] + 0.00585607 prot_G00237 [chloroplast] + 0.0043989 prot_G00266 [chloroplast] + 0.00847227 prot_G00352 [chloroplast] + 0.00840804 prot_G00479 [chloroplast] + 0.00411388 prot_G00580 [chloroplast] + 0.00354605 prot_G00643 [chloroplast] + 0.00334461 prot_G00708 [chloroplast] + 0.00747528 prot_G00957 [chloroplast] + 0.0106338 prot_G01275 [chloroplast] + 0.0118793 prot_G01579 [chloroplast] + 0.011988 prot_G01631 [chloroplast] + 0.0033811 prot_G01646 [chloroplast] + 0.0115804 prot_G01647 [chloroplast] + 0.00878283 prot_G01652 [chloroplast] + 0.00342562 prot_P56779 [chloroplast] + 0.00150243 prot_P56781 [chloroplast] + 0.0025454 prot_P56782 [chloroplast] + 0.00239724 prot_P56790 [chloroplast] + 0.00163125 prot_P60129 [chloroplast] + 0.00139477 prot_P61839 [chloroplast] + 0.00161446 prot_P62095 [chloroplast] + 0.00152104 prot_P62100 [chloroplast] + 0.00138054 prot_P62109 [chloroplast] + 0.00172321 prot_P62113 [chloroplast] → O2, oxygen [chloroplast] + 4 H+, proton [thylakoidLumen] + 2 Plastoquinol-9 [chloroplast] | several | 1.10.3.9 | ATTul_0_CG10090 and ATTul_0_CG10100 and ATTul_0_CG10500 and ATTul_0_CG10670 and ATTul_0_CG10850 and ATTul_0_1G42870 and ATTul_0_1G60580 and ATTul_0_1G71310 and ATTul_0_2G14110 and ATTul_0_2G29660 and ATTul_0_2G29840 and ATTul_0_3G30210 and ATTul_0_4G15100 and ATTul_0_5G64820 and AtCg00070 and AtCg00080 and AtCg00220 and AtCg00300 and AtCg00550 and AtCg00560 and AtCg00570 and AtCg00580 and AtCg00690 and AtCg00700 | -
photosystem II | 2 H2O, water [chloroplast] + 4 H+, proton [chloroplast] + 4 Photon [chloroplast] + 2 Plastoquinone-9 [chloroplast] + 0.00585607 prot_G00237 [chloroplast] + 0.0043989 prot_G00266 [chloroplast] + 0.00847227 prot_G00352 [chloroplast] + 0.00840804 prot_G00479 [chloroplast] + 0.00411388 prot_G00580 [chloroplast] + 0.00354605 prot_G00643 [chloroplast] + 0.00334461 prot_G00708 [chloroplast] + 0.00747528 prot_G00957 [chloroplast] + 0.0106338 prot_G01275 [chloroplast] + 0.0118793 prot_G01579 [chloroplast] + 0.0033811 prot_G01591 [chloroplast] + 0.011988 prot_G01631 [chloroplast] + 0.0115804 prot_G01647 [chloroplast] + 0.00878283 prot_G01652 [chloroplast] + 0.00342562 prot_P56779 [chloroplast] + 0.00150243 prot_P56781 [chloroplast] + 0.0025454 prot_P56782 [chloroplast] + 0.00239724 prot_P56790 [chloroplast] + 0.00163125 prot_P60129 [chloroplast] + 0.00139477 prot_P61839 [chloroplast] + 0.00161446 prot_P62095 [chloroplast] + 0.00152104 prot_P62100 [chloroplast] + 0.00138054 prot_P62109 [chloroplast] + 0.00172321 prot_P62113 [chloroplast] → O2, oxygen [chloroplast] + 4 H+, proton [thylakoidLumen] + 2 Plastoquinol-9 [chloroplast] | several | 1.10.3.9 | ATTul_0_CG10090 and ATTul_0_CG10100 and ATTul_0_CG10500 and ATTul_0_CG10600 and ATTul_0_CG10850 and ATTul_0_1G42870 and ATTul_0_1G60580 and ATTul_0_1G71310 and ATTul_0_2G14110 and ATTul_0_2G29660 and ATTul_0_2G29840 and ATTul_0_3G30210 and ATTul_0_4G15100 and ATTul_0_5G64820 and AtCg00070 and AtCg00080 and AtCg00220 and AtCg00300 and AtCg00550 and AtCg00560 and AtCg00570 and AtCg00580 and AtCg00690 and AtCg00700 | -
photosystem II | 2 H2O, water [chloroplast] + 4 H+, proton [chloroplast] + 4 Photon [chloroplast] + 2 Plastoquinone-9 [chloroplast] + 0.00585607 prot_G00237 [chloroplast] + 0.0043989 prot_G00266 [chloroplast] + 0.00847227 prot_G00352 [chloroplast] + 0.00840804 prot_G00479 [chloroplast] + 0.00411388 prot_G00580 [chloroplast] + 0.00354605 prot_G00643 [chloroplast] + 0.00334461 prot_G00708 [chloroplast] + 0.00747528 prot_G00957 [chloroplast] + 0.0106338 prot_G01275 [chloroplast] + 0.0254697 prot_G01604 [chloroplast] + 0.011988 prot_G01631 [chloroplast] + 0.0033811 prot_G01646 [chloroplast] + 0.0118793 prot_G01658 [chloroplast] + 0.0170967 prot_G01665 [chloroplast] + 0.00342562 prot_P56779 [chloroplast] + 0.00150243 prot_P56781 [chloroplast] + 0.0025454 prot_P56782 [chloroplast] + 0.00239724 prot_P56790 [chloroplast] + 0.00163125 prot_P60129 [chloroplast] + 0.00139477 prot_P61839 [chloroplast] + 0.00161446 prot_P62095 [chloroplast] + 0.00152104 prot_P62100 [chloroplast] + 0.00138054 prot_P62109 [chloroplast] + 0.00172321 prot_P62113 [chloroplast] → O2, oxygen [chloroplast] + 4 H+, proton [thylakoidLumen] + 2 Plastoquinol-9 [chloroplast] | several | 1.10.3.9 | ATTul_0_CG10040 and ATTul_0_CG10090 and ATTul_0_CG10360 and ATTul_0_CG10660 and ATTul_0_CG10670 and ATTul_0_1G42870 and ATTul_0_1G60580 and ATTul_0_1G71310 and ATTul_0_2G14110 and ATTul_0_2G29660 and ATTul_0_2G29840 and ATTul_0_3G30210 and ATTul_0_4G15100 and ATTul_0_5G64820 and AtCg00070 and AtCg00080 and AtCg00220 and AtCg00300 and AtCg00550 and AtCg00560 and AtCg00570 and AtCg00580 and AtCg00690 and AtCg00700 | -
photosystem II | 2 H2O, water [chloroplast] + 4 H+, proton [chloroplast] + 4 Photon [chloroplast] + 2 Plastoquinone-9 [chloroplast] + 0.00585607 prot_G00237 [chloroplast] + 0.0043989 prot_G00266 [chloroplast] + 0.00847227 prot_G00352 [chloroplast] + 0.00840804 prot_G00479 [chloroplast] + 0.00411388 prot_G00580 [chloroplast] + 0.00354605 prot_G00643 [chloroplast] + 0.00334461 prot_G00708 [chloroplast] + 0.00747528 prot_G00957 [chloroplast] + 0.0106338 prot_G01275 [chloroplast] + 0.0033811 prot_G01591 [chloroplast] + 0.0254697 prot_G01604 [chloroplast] + 0.011988 prot_G01631 [chloroplast] + 0.0118793 prot_G01658 [chloroplast] + 0.0170967 prot_G01665 [chloroplast] + 0.00342562 prot_P56779 [chloroplast] + 0.00150243 prot_P56781 [chloroplast] + 0.0025454 prot_P56782 [chloroplast] + 0.00239724 prot_P56790 [chloroplast] + 0.00163125 prot_P60129 [chloroplast] + 0.00139477 prot_P61839 [chloroplast] + 0.00161446 prot_P62095 [chloroplast] + 0.00152104 prot_P62100 [chloroplast] + 0.00138054 prot_P62109 [chloroplast] + 0.00172321 prot_P62113 [chloroplast] → O2, oxygen [chloroplast] + 4 H+, proton [thylakoidLumen] + 2 Plastoquinol-9 [chloroplast] | several | 1.10.3.9 | ATTul_0_CG10040 and ATTul_0_CG10090 and ATTul_0_CG10360 and ATTul_0_CG10600 and ATTul_0_CG10660 and ATTul_0_1G42870 and ATTul_0_1G60580 and ATTul_0_1G71310 and ATTul_0_2G14110 and ATTul_0_2G29660 and ATTul_0_2G29840 and ATTul_0_3G30210 and ATTul_0_4G15100 and ATTul_0_5G64820 and AtCg00070 and AtCg00080 and AtCg00220 and AtCg00300 and AtCg00550 and AtCg00560 and AtCg00570 and AtCg00580 and AtCg00690 and AtCg00700 | -
photosystem II | 2 H2O, water [chloroplast] + 4 H+, proton [chloroplast] + 4 Photon [chloroplast] + 2 Plastoquinone-9 [chloroplast] + 0.00585607 prot_G00237 [chloroplast] + 0.0043989 prot_G00266 [chloroplast] + 0.00847227 prot_G00352 [chloroplast] + 0.00840804 prot_G00479 [chloroplast] + 0.00411388 prot_G00580 [chloroplast] + 0.00354605 prot_G00643 [chloroplast] + 0.00334461 prot_G00708 [chloroplast] + 0.00747528 prot_G00957 [chloroplast] + 0.0106338 prot_G01275 [chloroplast] + 0.0254697 prot_G01604 [chloroplast] + 0.011988 prot_G01631 [chloroplast] + 0.0033811 prot_G01646 [chloroplast] + 0.0170967 prot_G01648 [chloroplast] + 0.0118793 prot_G01658 [chloroplast] + 0.00342562 prot_P56779 [chloroplast] + 0.00150243 prot_P56781 [chloroplast] + 0.0025454 prot_P56782 [chloroplast] + 0.00239724 prot_P56790 [chloroplast] + 0.00163125 prot_P60129 [chloroplast] + 0.00139477 prot_P61839 [chloroplast] + 0.00161446 prot_P62095 [chloroplast] + 0.00152104 prot_P62100 [chloroplast] + 0.00138054 prot_P62109 [chloroplast] + 0.00172321 prot_P62113 [chloroplast] → O2, oxygen [chloroplast] + 4 H+, proton [thylakoidLumen] + 2 Plastoquinol-9 [chloroplast] | several | 1.10.3.9 | ATTul_0_CG10040 and ATTul_0_CG10090 and ATTul_0_CG10360 and ATTul_0_CG10590 and ATTul_0_CG10670 and ATTul_0_1G42870 and ATTul_0_1G60580 and ATTul_0_1G71310 and ATTul_0_2G14110 and ATTul_0_2G29660 and ATTul_0_2G29840 and ATTul_0_3G30210 and ATTul_0_4G15100 and ATTul_0_5G64820 and AtCg00070 and AtCg00080 and AtCg00220 and AtCg00300 and AtCg00550 and AtCg00560 and AtCg00570 and AtCg00580 and AtCg00690 and AtCg00700 | -
photosystem II | 2 H2O, water [chloroplast] + 4 H+, proton [chloroplast] + 4 Photon [chloroplast] + 2 Plastoquinone-9 [chloroplast] + 0.00585607 prot_G00237 [chloroplast] + 0.0043989 prot_G00266 [chloroplast] + 0.00847227 prot_G00352 [chloroplast] + 0.00840804 prot_G00479 [chloroplast] + 0.00411388 prot_G00580 [chloroplast] + 0.00354605 prot_G00643 [chloroplast] + 0.00334461 prot_G00708 [chloroplast] + 0.00747528 prot_G00957 [chloroplast] + 0.0106338 prot_G01275 [chloroplast] + 0.011988 prot_G01631 [chloroplast] + 0.0254697 prot_G01636 [chloroplast] + 0.0033811 prot_G01646 [chloroplast] + 0.0118793 prot_G01658 [chloroplast] + 0.0170967 prot_G01665 [chloroplast] + 0.00342562 prot_P56779 [chloroplast] + 0.00150243 prot_P56781 [chloroplast] + 0.0025454 prot_P56782 [chloroplast] + 0.00239724 prot_P56790 [chloroplast] + 0.00163125 prot_P60129 [chloroplast] + 0.00139477 prot_P61839 [chloroplast] + 0.00161446 prot_P62095 [chloroplast] + 0.00152104 prot_P62100 [chloroplast] + 0.00138054 prot_P62109 [chloroplast] + 0.00172321 prot_P62113 [chloroplast] → O2, oxygen [chloroplast] + 4 H+, proton [thylakoidLumen] + 2 Plastoquinol-9 [chloroplast] | several | 1.10.3.9 | ATTul_0_CG10040 and ATTul_0_CG10090 and ATTul_0_CG10260 and ATTul_0_CG10660 and ATTul_0_CG10670 and ATTul_0_1G42870 and ATTul_0_1G60580 and ATTul_0_1G71310 and ATTul_0_2G14110 and ATTul_0_2G29660 and ATTul_0_2G29840 and ATTul_0_3G30210 and ATTul_0_4G15100 and ATTul_0_5G64820 and AtCg00070 and AtCg00080 and AtCg00220 and AtCg00300 and AtCg00550 and AtCg00560 and AtCg00570 and AtCg00580 and AtCg00690 and AtCg00700 | -
photosystem II | 2 H2O, water [chloroplast] + 4 H+, proton [chloroplast] + 4 Photon [chloroplast] + 2 Plastoquinone-9 [chloroplast] + 0.00585607 prot_G00237 [chloroplast] + 0.0043989 prot_G00266 [chloroplast] + 0.00847227 prot_G00352 [chloroplast] + 0.00840804 prot_G00479 [chloroplast] + 0.00411388 prot_G00580 [chloroplast] + 0.00354605 prot_G00643 [chloroplast] + 0.00334461 prot_G00708 [chloroplast] + 0.00747528 prot_G00957 [chloroplast] + 0.0106338 prot_G01275 [chloroplast] + 0.0033811 prot_G01591 [chloroplast] + 0.0254697 prot_G01604 [chloroplast] + 0.011988 prot_G01631 [chloroplast] + 0.0170967 prot_G01648 [chloroplast] + 0.0118793 prot_G01658 [chloroplast] + 0.00342562 prot_P56779 [chloroplast] + 0.00150243 prot_P56781 [chloroplast] + 0.0025454 prot_P56782 [chloroplast] + 0.00239724 prot_P56790 [chloroplast] + 0.00163125 prot_P60129 [chloroplast] + 0.00139477 prot_P61839 [chloroplast] + 0.00161446 prot_P62095 [chloroplast] + 0.00152104 prot_P62100 [chloroplast] + 0.00138054 prot_P62109 [chloroplast] + 0.00172321 prot_P62113 [chloroplast] → O2, oxygen [chloroplast] + 4 H+, proton [thylakoidLumen] + 2 Plastoquinol-9 [chloroplast] | several | 1.10.3.9 | ATTul_0_CG10040 and ATTul_0_CG10090 and ATTul_0_CG10360 and ATTul_0_CG10590 and ATTul_0_CG10600 and ATTul_0_1G42870 and ATTul_0_1G60580 and ATTul_0_1G71310 and ATTul_0_2G14110 and ATTul_0_2G29660 and ATTul_0_2G29840 and ATTul_0_3G30210 and ATTul_0_4G15100 and ATTul_0_5G64820 and AtCg00070 and AtCg00080 and AtCg00220 and AtCg00300 and AtCg00550 and AtCg00560 and AtCg00570 and AtCg00580 and AtCg00690 and AtCg00700 | -
photosystem II | 2 H2O, water [chloroplast] + 4 H+, proton [chloroplast] + 4 Photon [chloroplast] + 2 Plastoquinone-9 [chloroplast] + 0.00585607 prot_G00237 [chloroplast] + 0.0043989 prot_G00266 [chloroplast] + 0.00847227 prot_G00352 [chloroplast] + 0.00840804 prot_G00479 [chloroplast] + 0.00411388 prot_G00580 [chloroplast] + 0.00354605 prot_G00643 [chloroplast] + 0.00334461 prot_G00708 [chloroplast] + 0.00747528 prot_G00957 [chloroplast] + 0.0106338 prot_G01275 [chloroplast] + 0.0254697 prot_G01604 [chloroplast] + 0.011988 prot_G01631 [chloroplast] + 0.0033811 prot_G01646 [chloroplast] + 0.00878283 prot_G01652 [chloroplast] + 0.0118793 prot_G01658 [chloroplast] + 0.00342562 prot_P56779 [chloroplast] + 0.00150243 prot_P56781 [chloroplast] + 0.0025454 prot_P56782 [chloroplast] + 0.00239724 prot_P56790 [chloroplast] + 0.00163125 prot_P60129 [chloroplast] + 0.00139477 prot_P61839 [chloroplast] + 0.00161446 prot_P62095 [chloroplast] + 0.00152104 prot_P62100 [chloroplast] + 0.00138054 prot_P62109 [chloroplast] + 0.00172321 prot_P62113 [chloroplast] → O2, oxygen [chloroplast] + 4 H+, proton [thylakoidLumen] + 2 Plastoquinol-9 [chloroplast] | several | 1.10.3.9 | ATTul_0_CG10040 and ATTul_0_CG10090 and ATTul_0_CG10360 and ATTul_0_CG10500 and ATTul_0_CG10670 and ATTul_0_1G42870 and ATTul_0_1G60580 and ATTul_0_1G71310 and ATTul_0_2G14110 and ATTul_0_2G29660 and ATTul_0_2G29840 and ATTul_0_3G30210 and ATTul_0_4G15100 and ATTul_0_5G64820 and AtCg00070 and AtCg00080 and AtCg00220 and AtCg00300 and AtCg00550 and AtCg00560 and AtCg00570 and AtCg00580 and AtCg00690 and AtCg00700 | -
photosystem II | 2 H2O, water [chloroplast] + 4 H+, proton [chloroplast] + 4 Photon [chloroplast] + 2 Plastoquinone-9 [chloroplast] + 0.00585607 prot_G00237 [chloroplast] + 0.0043989 prot_G00266 [chloroplast] + 0.00847227 prot_G00352 [chloroplast] + 0.00840804 prot_G00479 [chloroplast] + 0.00411388 prot_G00580 [chloroplast] + 0.00354605 prot_G00643 [chloroplast] + 0.00334461 prot_G00708 [chloroplast] + 0.00747528 prot_G00957 [chloroplast] + 0.0106338 prot_G01275 [chloroplast] + 0.0033811 prot_G01591 [chloroplast] + 0.011988 prot_G01631 [chloroplast] + 0.0254697 prot_G01636 [chloroplast] + 0.0118793 prot_G01658 [chloroplast] + 0.0170967 prot_G01665 [chloroplast] + 0.00342562 prot_P56779 [chloroplast] + 0.00150243 prot_P56781 [chloroplast] + 0.0025454 prot_P56782 [chloroplast] + 0.00239724 prot_P56790 [chloroplast] + 0.00163125 prot_P60129 [chloroplast] + 0.00139477 prot_P61839 [chloroplast] + 0.00161446 prot_P62095 [chloroplast] + 0.00152104 prot_P62100 [chloroplast] + 0.00138054 prot_P62109 [chloroplast] + 0.00172321 prot_P62113 [chloroplast] → O2, oxygen [chloroplast] + 4 H+, proton [thylakoidLumen] + 2 Plastoquinol-9 [chloroplast] | several | 1.10.3.9 | ATTul_0_CG10040 and ATTul_0_CG10090 and ATTul_0_CG10260 and ATTul_0_CG10600 and ATTul_0_CG10660 and ATTul_0_1G42870 and ATTul_0_1G60580 and ATTul_0_1G71310 and ATTul_0_2G14110 and ATTul_0_2G29660 and ATTul_0_2G29840 and ATTul_0_3G30210 and ATTul_0_4G15100 and ATTul_0_5G64820 and AtCg00070 and AtCg00080 and AtCg00220 and AtCg00300 and AtCg00550 and AtCg00560 and AtCg00570 and AtCg00580 and AtCg00690 and AtCg00700 | -
photosystem II | 2 H2O, water [chloroplast] + 4 H+, proton [chloroplast] + 4 Photon [chloroplast] + 2 Plastoquinone-9 [chloroplast] + 0.00585607 prot_G00237 [chloroplast] + 0.0043989 prot_G00266 [chloroplast] + 0.00847227 prot_G00352 [chloroplast] + 0.00840804 prot_G00479 [chloroplast] + 0.00411388 prot_G00580 [chloroplast] + 0.00354605 prot_G00643 [chloroplast] + 0.00334461 prot_G00708 [chloroplast] + 0.00747528 prot_G00957 [chloroplast] + 0.0106338 prot_G01275 [chloroplast] + 0.011988 prot_G01631 [chloroplast] + 0.0254697 prot_G01636 [chloroplast] + 0.0033811 prot_G01646 [chloroplast] + 0.0170967 prot_G01648 [chloroplast] + 0.0118793 prot_G01658 [chloroplast] + 0.00342562 prot_P56779 [chloroplast] + 0.00150243 prot_P56781 [chloroplast] + 0.0025454 prot_P56782 [chloroplast] + 0.00239724 prot_P56790 [chloroplast] + 0.00163125 prot_P60129 [chloroplast] + 0.00139477 prot_P61839 [chloroplast] + 0.00161446 prot_P62095 [chloroplast] + 0.00152104 prot_P62100 [chloroplast] + 0.00138054 prot_P62109 [chloroplast] + 0.00172321 prot_P62113 [chloroplast] → O2, oxygen [chloroplast] + 4 H+, proton [thylakoidLumen] + 2 Plastoquinol-9 [chloroplast] | several | 1.10.3.9 | ATTul_0_CG10040 and ATTul_0_CG10090 and ATTul_0_CG10260 and ATTul_0_CG10590 and ATTul_0_CG10670 and ATTul_0_1G42870 and ATTul_0_1G60580 and ATTul_0_1G71310 and ATTul_0_2G14110 and ATTul_0_2G29660 and ATTul_0_2G29840 and ATTul_0_3G30210 and ATTul_0_4G15100 and ATTul_0_5G64820 and AtCg00070 and AtCg00080 and AtCg00220 and AtCg00300 and AtCg00550 and AtCg00560 and AtCg00570 and AtCg00580 and AtCg00690 and AtCg00700 | -
photosystem II | 2 H2O, water [chloroplast] + 4 H+, proton [chloroplast] + 4 Photon [chloroplast] + 2 Plastoquinone-9 [chloroplast] + 0.00585607 prot_G00237 [chloroplast] + 0.0043989 prot_G00266 [chloroplast] + 0.00847227 prot_G00352 [chloroplast] + 0.00840804 prot_G00479 [chloroplast] + 0.00411388 prot_G00580 [chloroplast] + 0.00354605 prot_G00643 [chloroplast] + 0.00334461 prot_G00708 [chloroplast] + 0.00721216 prot_G01189 [chloroplast] + 0.0106338 prot_G01275 [chloroplast] + 0.0254697 prot_G01577 [chloroplast] + 0.0118793 prot_G01579 [chloroplast] + 0.011988 prot_G01631 [chloroplast] + 0.0033811 prot_G01646 [chloroplast] + 0.0170967 prot_G01665 [chloroplast] + 0.00342562 prot_P56779 [chloroplast] + 0.00150243 prot_P56781 [chloroplast] + 0.0025454 prot_P56782 [chloroplast] + 0.00239724 prot_P56790 [chloroplast] + 0.00163125 prot_P60129 [chloroplast] + 0.00139477 prot_P61839 [chloroplast] + 0.00161446 prot_P62095 [chloroplast] + 0.00152104 prot_P62100 [chloroplast] + 0.00138054 prot_P62109 [chloroplast] + 0.00172321 prot_P62113 [chloroplast] → O2, oxygen [chloroplast] + 4 H+, proton [thylakoidLumen] + 2 Plastoquinol-9 [chloroplast] | several | 1.10.3.9 | ATTul_0_CG10090 and ATTul_0_CG10180 and ATTul_0_CG10660 and ATTul_0_CG10670 and ATTul_0_CG10850 and ATTul_0_1G42870 and ATTul_0_1G60580 and ATTul_0_1G71310 and ATTul_0_2G14110 and ATTul_0_2G29660 and ATTul_0_2G29840 and ATTul_0_3G30210 and ATTul_0_4G28750 and ATTul_0_5G64820 and AtCg00070 and AtCg00080 and AtCg00220 and AtCg00300 and AtCg00550 and AtCg00560 and AtCg00570 and AtCg00580 and AtCg00690 and AtCg00700 | -
photosystem II | 2 H2O, water [chloroplast] + 4 H+, proton [chloroplast] + 4 Photon [chloroplast] + 2 Plastoquinone-9 [chloroplast] + 0.00585607 prot_G00237 [chloroplast] + 0.0043989 prot_G00266 [chloroplast] + 0.00847227 prot_G00352 [chloroplast] + 0.00840804 prot_G00479 [chloroplast] + 0.00411388 prot_G00580 [chloroplast] + 0.00354605 prot_G00643 [chloroplast] + 0.00334461 prot_G00708 [chloroplast] + 0.00747528 prot_G00957 [chloroplast] + 0.0106338 prot_G01275 [chloroplast] + 0.0254697 prot_G01577 [chloroplast] + 0.011988 prot_G01631 [chloroplast] + 0.0033811 prot_G01646 [chloroplast] + 0.0118793 prot_G01658 [chloroplast] + 0.0170967 prot_G01665 [chloroplast] + 0.00342562 prot_P56779 [chloroplast] + 0.00150243 prot_P56781 [chloroplast] + 0.0025454 prot_P56782 [chloroplast] + 0.00239724 prot_P56790 [chloroplast] + 0.00163125 prot_P60129 [chloroplast] + 0.00139477 prot_P61839 [chloroplast] + 0.00161446 prot_P62095 [chloroplast] + 0.00152104 prot_P62100 [chloroplast] + 0.00138054 prot_P62109 [chloroplast] + 0.00172321 prot_P62113 [chloroplast] → O2, oxygen [chloroplast] + 4 H+, proton [thylakoidLumen] + 2 Plastoquinol-9 [chloroplast] | several | 1.10.3.9 | ATTul_0_CG10040 and ATTul_0_CG10090 and ATTul_0_CG10180 and ATTul_0_CG10660 and ATTul_0_CG10670 and ATTul_0_1G42870 and ATTul_0_1G60580 and ATTul_0_1G71310 and ATTul_0_2G14110 and ATTul_0_2G29660 and ATTul_0_2G29840 and ATTul_0_3G30210 and ATTul_0_4G15100 and ATTul_0_5G64820 and AtCg00070 and AtCg00080 and AtCg00220 and AtCg00300 and AtCg00550 and AtCg00560 and AtCg00570 and AtCg00580 and AtCg00690 and AtCg00700 | -
photosystem II | 2 H2O, water [chloroplast] + 4 H+, proton [chloroplast] + 4 Photon [chloroplast] + 2 Plastoquinone-9 [chloroplast] + 0.00585607 prot_G00237 [chloroplast] + 0.0043989 prot_G00266 [chloroplast] + 0.00847227 prot_G00352 [chloroplast] + 0.00840804 prot_G00479 [chloroplast] + 0.00411388 prot_G00580 [chloroplast] + 0.00354605 prot_G00643 [chloroplast] + 0.00334461 prot_G00708 [chloroplast] + 0.00747528 prot_G00957 [chloroplast] + 0.0106338 prot_G01275 [chloroplast] + 0.0033811 prot_G01591 [chloroplast] + 0.0254697 prot_G01604 [chloroplast] + 0.011988 prot_G01631 [chloroplast] + 0.00878283 prot_G01652 [chloroplast] + 0.0118793 prot_G01658 [chloroplast] + 0.00342562 prot_P56779 [chloroplast] + 0.00150243 prot_P56781 [chloroplast] + 0.0025454 prot_P56782 [chloroplast] + 0.00239724 prot_P56790 [chloroplast] + 0.00163125 prot_P60129 [chloroplast] + 0.00139477 prot_P61839 [chloroplast] + 0.00161446 prot_P62095 [chloroplast] + 0.00152104 prot_P62100 [chloroplast] + 0.00138054 prot_P62109 [chloroplast] + 0.00172321 prot_P62113 [chloroplast] → O2, oxygen [chloroplast] + 4 H+, proton [thylakoidLumen] + 2 Plastoquinol-9 [chloroplast] | several | 1.10.3.9 | ATTul_0_CG10040 and ATTul_0_CG10090 and ATTul_0_CG10360 and ATTul_0_CG10500 and ATTul_0_CG10600 and ATTul_0_1G42870 and ATTul_0_1G60580 and ATTul_0_1G71310 and ATTul_0_2G14110 and ATTul_0_2G29660 and ATTul_0_2G29840 and ATTul_0_3G30210 and ATTul_0_4G15100 and ATTul_0_5G64820 and AtCg00070 and AtCg00080 and AtCg00220 and AtCg00300 and AtCg00550 and AtCg00560 and AtCg00570 and AtCg00580 and AtCg00690 and AtCg00700 | -
photosystem II | 2 H2O, water [chloroplast] + 4 H+, proton [chloroplast] + 4 Photon [chloroplast] + 2 Plastoquinone-9 [chloroplast] + 0.00585607 prot_G00237 [chloroplast] + 0.0043989 prot_G00266 [chloroplast] + 0.00847227 prot_G00352 [chloroplast] + 0.00840804 prot_G00479 [chloroplast] + 0.00411388 prot_G00580 [chloroplast] + 0.00354605 prot_G00643 [chloroplast] + 0.00334461 prot_G00708 [chloroplast] + 0.00747528 prot_G00957 [chloroplast] + 0.0106338 prot_G01275 [chloroplast] + 0.0033811 prot_G01591 [chloroplast] + 0.011988 prot_G01631 [chloroplast] + 0.0254697 prot_G01636 [chloroplast] + 0.0170967 prot_G01648 [chloroplast] + 0.0118793 prot_G01658 [chloroplast] + 0.00342562 prot_P56779 [chloroplast] + 0.00150243 prot_P56781 [chloroplast] + 0.0025454 prot_P56782 [chloroplast] + 0.00239724 prot_P56790 [chloroplast] + 0.00163125 prot_P60129 [chloroplast] + 0.00139477 prot_P61839 [chloroplast] + 0.00161446 prot_P62095 [chloroplast] + 0.00152104 prot_P62100 [chloroplast] + 0.00138054 prot_P62109 [chloroplast] + 0.00172321 prot_P62113 [chloroplast] → O2, oxygen [chloroplast] + 4 H+, proton [thylakoidLumen] + 2 Plastoquinol-9 [chloroplast] | several | 1.10.3.9 | ATTul_0_CG10040 and ATTul_0_CG10090 and ATTul_0_CG10260 and ATTul_0_CG10590 and ATTul_0_CG10600 and ATTul_0_1G42870 and ATTul_0_1G60580 and ATTul_0_1G71310 and ATTul_0_2G14110 and ATTul_0_2G29660 and ATTul_0_2G29840 and ATTul_0_3G30210 and ATTul_0_4G15100 and ATTul_0_5G64820 and AtCg00070 and AtCg00080 and AtCg00220 and AtCg00300 and AtCg00550 and AtCg00560 and AtCg00570 and AtCg00580 and AtCg00690 and AtCg00700 | -